ubiquinol-8 biosynthesis (eukaryotic) in Thermus sp. CCB_US3_UF1
Subsystem of 1111069.0 (lanl/friendlyNets), a genome-scale metabolic model of Thermus sp. CCB_US3_UF1. It holds 3 reactions.
The model file names no subsystems; reactions are grouped by the subsystem or pathway that their identifiers have in BiGG, VMH, KEGG or MetaCyc, so a group may be only a fragment of its pathway.

- NADPH + O2 + H+ + 3-Octaprenyl-4-hydroxybenzoate -> 3,4-dihydroxy-5-all-trans-octaprenylbenzoate + H2O + NADP in the cytosol. RXN-9277 (EC 1.14.13.-), no gene assigned.
- S-Adenosyl-L-methionine + 3,4-dihydroxy-5-all-trans-octaprenylbenzoate -> S-Adenosyl-homocysteine + H+ + 3-(3,7,11,15,19,23-octamethyltetracosa-2,6,10,14,18,22-hexaenyl) -4-hydroxy-5-methoxy-benzoic acid in the cytosol. 3-octaprenyl-4,5-dihydroxybenzoate methyltransferase (EC 2.1.1.114), no gene assigned.
- 3-(3,7,11,15,19,23-octamethyltetracosa-2,6,10,14,18,22-hexaenyl) -4-hydroxy-5-methoxy-benzoic acid + H+ -> CO2 + 2-Octaprenyl-6-methoxyphenol in the cytosol. RXN-9283 (EC 4.1.1.-), no gene assigned.